One subsystem of AGORA2 Lactobacillus iners UPII 60 B, a genome-scale metabolic model of Lactobacillus iners UPII 60 B, version 2.01: 3 reactions and 2 genes.
Reactions are grouped by the subsystem they have in other AGORA2 strains.

reaction | equation | compartment | EC | gene rule | PMID
3-dehydroquinate dehydratase, irreversible | 3-Dehydroquinate → 3-Dehydroshikimate + Water | cytoplasm | 4.2.1.10 | HMPREF0523_RS03200 | -
L-arogenate:2-oxoglutarate aminotransferase | L-Arogenate + Oxaloacetate ⇌ L-aspartate + Prephenate | cytoplasm | 2.6.1.57 | 928328.3.626_18.peg | -
Phenylalanine Transaminase | 2-Oxoglutarate + L-phenylalanine ⇌ L-glutamate + keto-phenylpyruvate | cytoplasm | 2.6.1.1, 2.6.1.42, 2.6.1.5, 2.6.1.57, 2.6.1.58, 2.6.1.9 | 928328.3.626_18.peg | -

Subsystem: Phenylalanine metabolism